protocatechuate degradation III (para-cleavage pathway) in Isoalcanivorax pacificus
Subsystem of Alcanivorax-pacificus (paromita98/RECONSTRUCTION-OF-GENOME-SCALE-METABOLIC-MODEL), a genome-scale metabolic model of Isoalcanivorax pacificus. It holds 5 reactions and 4 genes.

reaction | equation | compartment | EC | gene rule | PMID
4-Oxalocrotonate carboxy-lyase | H+ + 4-Oxalocrotonate → CO2 + Oxopent-4-enoate | cytosol | 4.1.1.77 | NZ_CP004387_1_1560588_1561370 | -
2-Hydroxymuconate semialdehyde:NAD+ 6-oxidoreductase | H2O + NAD + 2-Hydroxymuconic semialdehyde ⇌ 2 H+ + NADH + 2-Hydroxymuconate | cytosol | 1.2.1.85 | NZ_CP004387_1_1556280_1557737 or NZ_CP004387_1_1605592_1607118 or NZ_CP004387_1_773321_771885 | -
4-oxalocrotonate tautomerase | 2-Hydroxymuconate → (2Z)-5-oxohex-2-enedioate | cytosol | 5.3.2.6 | - | -
4-oxalocrotonate carboxy-lyase | H+ + (2Z)-5-oxohex-2-enedioate → CO2 + 2-keto-4-pentenoate | cytosol | 4.1.1.77 | NZ_CP004387_1_1560588_1561370 | -
2-Oxo-5-methyl-cis-muconate carboxy-lyase | H+ + 2-Oxo-5-methyl-cis-muconate → CO2 + 2-Hydroxy-cis-hex-2,4-dienoate | cytosol | 4.1.1.77 | NZ_CP004387_1_1560588_1561370 | -